poly(glycerol phosphate) wall teichoic acid biosynthesis in an organism or community that the file does not name
Subsystem of MAGs_co_8030 (ParkinsonLab/ChickenGIT_modeling), a genome-scale metabolic model of an organism or community that the file does not name. It holds 4 reactions and 3 genes.

- H2O + ATP -> H+ + ADP + Phosphate in the cytosol. ATP phosphohydrolase (protein-secreting) (EC 7.6.2.2, 3.6.3.44), encoded by MAGs_co_8030_fna45_4807_6555 or MAGs_co_8030_fna10_6976_5552.
- H2O + UDP-N-acetylglucosamine -> UDP + N-Acetyl-D-mannosamine in the cytosol. UDP-N-acetyl-D-glucosamine 2-epimerase (EC 5.1.3.14), encoded by MAGs_co_8030_fna10_11499_12578.
- UDP-N-acetylglucosamine <-> UDP-N-acetyl-D-mannosamine in the cytosol. UDP-N-acetyl-D-glucosamine 2-epimerase (EC 5.1.3.14), encoded by MAGs_co_8030_fna10_11499_12578.
- H2O + UDP-N-acetyl-D-mannosamine -> UDP + N-Acetyl-D-mannosamine in the cytosol. N-acetyl-D-mannosamine N-acetylmannosaminohydrolase (EC 5.1.3.14), encoded by MAGs_co_8030_fna10_11499_12578.

Genes: MAGs_co_8030_fna45_4807_6555, MAGs_co_8030_fna10_6976_5552, MAGs_co_8030_fna10_11499_12578